# De Novo Triacylglycerol Biosynthesis TG(18:1(9Z)/14:1(9Z)/18:2(9Z,12Z)) (SMP0155074)

Organism: Bos taurus
Category: Metabolite Pathway / Metabolic
Propagated by homology from SMP0022251

## Description
A triglyceride (TG, triacylglycerol, TAG, or triacylglyceride) is an ester derived from glycerol and three fatty acids. Triglycerides are the main constituents of body fat in humans and other animals, as well as vegetable fat. They are also present in the blood to enable the bidirectional transference of adipose fat and blood glucose from the liver, and are a major component of human skin oils. (Wikipedia) De novo biosynthesis of triglycerides is also known as the phosphatidic acid pathway, and it is mainly associated with the liver and adipose tissue. All membrane-localized enzymes are coloured dark green in the image. First, dihydroxyacetone phosphate (or glycerone phosphate) from glycolysis is used by the cytosolic enzyme glycerol-3-phosphate dehydrogenase [NAD(+)] to synthesize sn-glycerol 3-phosphate. Second, the mitochondrial outer membrane enzyme glycerol-3-phosphate acyltransferase esterifies an acyl-group to the sn-1 position of sn-glycerol 3-phosphate to form 1-acyl-sn-glycerol 3-phosphate (lysophosphatidic acid or LPA). The next three steps are localized to the endoplasmic reticulum membrane. The enzyme 1-acyl-sn-glycerol-3-phosphate acyltransferase converts LPA into phosphatidic acid (1,2-diacyl-sn-glycerol 3-phosphate) by esterifying an acyl-group to the sn-2 position of the glycerol backbone. Next, magnesium-dependent phosphatidate phosphatase catalyzes the conversion of phosphatidic acid into diacylglycerol. Last, the enzyme diacylglycerol O-acyltransferase synthesizes triacylglycerol from diacylglycerol and a fatty acyl-CoA.

## References
PMID 16305752, PMID 16276094, PMID 11860120, PMID 19393038, PMID 11827942, PMID 12077321